One subsystem of NT5048 (franciscozorrilla/melanie_screen_GEMs), a genome-scale metabolic model of an organism or community that the file does not name: 3 reactions and 3 genes.
The model file names no subsystems; reactions are grouped by the subsystem or pathway that their identifiers have in BiGG, VMH, KEGG or MetaCyc, so a group may be only a fragment of its pathway.

1. Phosphopantothenate-cysteine ligase, EC 6.3.2.5
   D-4'-Phosphopantothenate + CTP + L-Cysteine -> N-((R)-4-Phosphopantothenoyl)-L-cysteine + CDP + H+ + Phosphate  (cytosol)
   Genes: NZ_CP070062_1_1309

2. Oxygen Independent coproporphyrinogen-III oxidase
   2 S-Adenosyl-L-methionine + Coproporphyrinogen III + 2 NADPH + 2 Ferredoxin (oxidized form 4:2) -> 2 CO2 + 2 5'-Deoxyadenosine + 2 H+ + 2 L-Methionine + 2 NADP+ + Protoporphyrinogen IX + 2 Ferredoxin (reduced form 4:2)  (cytosol)
   Genes: NZ_CP070062_1_847

3. 2C-methyl-D-erythritol 2,4 cyclodiphosphate dehydratase
   2-C-methyl-D-erythritol 2,4-cyclodiphosphate + H+ + Ferredoxin (reduced form 4:2) -> 1-hydroxy-2-methyl-2-(E)-butenyl 4-diphosphate + H2O + Ferredoxin (oxidized form 4:2)  (cytosol)
   Genes: NZ_CP070062_1_3043

Genes: NZ_CP070062_1_847, NZ_CP070062_1_3043, NZ_CP070062_1_1309

Subsystem: Vitamins and Cofactor Biosynthesis